Phosphonate and phosphinate metabolism in Actinobacillus succinogenes (strain ATCC 55618 / 130Z)
Subsystem of Path2Models BMID000000140364, a genome-scale metabolic model of Actinobacillus succinogenes (strain ATCC 55618 / 130Z). It holds 2 reactions and 2 genes.
The model assigns no subsystems; reactions are grouped by the KEGG pathway of their KEGG reaction, so a group may be only a fragment of its pathway. Arrows are two-way because the pipeline did not curate directions.

- H2O + hydrogen phosphonatoacetate(2-) <=> H(+) + acetate + phosphate in the intracellular. Phosphonoacetate phosphonohydrolase (EC 3.11.1.2), encoded by Asuc_1920.
- H(+) + CoA + N-acetyl demethylphosphinothricin <=> acetyl-CoA(4-) + demethyl-phosphinothricin in the intracellular. acetyl-CoA:demethylphosphinothricin N-acetyltransferase (EC 2.3.1.-), encoded by Asuc_0161.

Genes: Asuc_1920, Asuc_0161